Vitamin B6 metabolism in Firmicutes bacterium CAG:791
Subsystem of 1262993.0 (lanl/friendlyNets), a genome-scale metabolic model of Firmicutes bacterium CAG:791. It holds 5 reactions and 3 genes.
The model file names no subsystems; reactions are grouped by the subsystem or pathway that their identifiers have in BiGG, VMH, KEGG or MetaCyc, so a group may be only a fragment of its pathway.

1. ATP:pyridoxal 5'-phosphotransferase (rxn00124_c0), EC 2.7.1.35
   Pyridoxal + ATP -> Pyridoxal phosphate + ADP + H+  (cytosol)
   Genes: CCX67067.1

2. O-Phospho-4-hydroxy-L-threonine phospho-lyase (adding water) (rxn03446_c0), EC 4.2.3.1
   4-(Phosphonooxy)-threonine + H2O -> 4-Hydroxy-L-threonine + Phosphate  (cytosol)
   Genes: CCX67173.1

3. ATP:pyridoxine 5'-phosphotransferase (rxn01396_c0), EC 2.7.1.-, 2.7.1.35
   Pyridoxol + ATP -> Pyridoxine phosphate + ADP + H+  (cytosol)
   Genes: CCX67067.1

4. ATP:pyridoxal 5'-phosphotransferase (rxn01807_c0), EC 2.7.1.35
   PM + ATP -> Pyridoxamine phosphate + ADP + H+  (cytosol)
   Genes: CCX67067.1

5. O-Phospho-4-hydroxy-L-threonine:2-oxoglutarate aminotransferase (rxn03445_c0), EC 2.6.1.52
   2-Oxoglutarate + 4-(Phosphonooxy)-threonine <-> 2-Oxo-3-hydroxy-4-phosphobutanoate + L-Glutamate  (cytosol)
   Genes: CCX63489.1

Genes: CCX67067.1, CCX67173.1, CCX63489.1